Biosynthesis of siderophore group nonribosomal peptides - Burkholderia plantarii PG1
KEGG pathway bgp01053
Organism: Burkholderia plantarii PG1 (Prokaryotes > Bacteria > Betaproteobacteria > Burkholderia)
Projected from a reference pathway through KEGG orthologs, so not all of it need apply to this organism.
Class: Metabolism > Metabolism of terpenoids and polyketides

Reactions:
- Chorismate <=> Isochorismate (R01717, EC 5.4.4.2). Catalysed by salicylate biosynthesis isochorismate synthase: pchA (BGL_1c20630).
- Isochorismate => Salicylate. Isochorismate <=> Salicylate + Pyruvate (R06602, EC 4.2.99.21). Catalysed by isochorismate pyruvate lyase: pchB (BGL_1c20620).

Other genes on the map:
- pchD (BGL_1c20600): 2,3-dihydoxybenzoate-AMP ligase PchD [K12238; EC 6.2.1.61]
- pchE (BGL_1c20580): pyochelin synthase PchE (non-ribosomal peptide synthase) [K12239; EC 6.2.1.69]
- pchF (BGL_1c20570): pyochelin synthase PchF (non-ribosomal peptide synthase) [K12240; EC 6.2.1.69]
- pchG (BGL_1c20560): pyochelin biosynthetic protein PchG [K12241]
- BGL_2c16040: nonribosomal peptide synthase (NRPS) [K04784]
- BGL_2c16070: thiazolinyl imide reductase [K04785]
- BGL_2c16060: hybrid polyketide synthase/non ribosomal peptide synthase [K04786]
